# Purine metabolism - Streptococcus agalactiae 2603 (serotype V)
KEGG pathway sag00230
Organism: Streptococcus agalactiae 2603 (serotype V) (Prokaryotes > Bacteria > Bacilli > Streptococcus)
The steps and any description are KEGG's general ones. This genome's genes are matched to them by orthology.
Class: Metabolism > Nucleotide metabolism

De novo purine biosynthesis, PRPP + glutamine => IMP (module M00048, complete in this genome)
1. 5-Phospho-alpha-D-ribose 1-diphosphate + L-Glutamine => 5-Phosphoribosylamine. 5-Phosphoribosylamine + Diphosphate + L-Glutamate <=> L-Glutamine + 5-Phospho-alpha-D-ribose 1-diphosphate + H2O (R01072, EC 2.4.2.14). Catalysed by amidophosphoribosyltransferase: purF (SAG0026).
2. 5-Phosphoribosylamine => 5'-Phosphoribosylglycinamide. ATP + 5-Phosphoribosylamine + Glycine <=> ADP + Orthophosphate + 5'-Phosphoribosylglycinamide (R04144, EC 6.3.4.13). Catalysed by phosphoribosylamine---glycine ligase: purD (SAG0043).
3. 5'-Phosphoribosylglycinamide => 5'-Phosphoribosyl-N-formylglycinamide. 10-Formyltetrahydrofolate + 5'-Phosphoribosylglycinamide <=> Tetrahydrofolate + 5'-Phosphoribosyl-N-formylglycinamide (R04325, EC 2.1.2.2). Catalysed by phosphoribosylglycinamide formyltransferase 1: purN (SAG0028).
4. 5'-Phosphoribosyl-N-formylglycinamide => 2-(Formamido)-N1-(5'-phosphoribosyl)acetamidine. ATP + 5'-Phosphoribosyl-N-formylglycinamide + L-Glutamine + H2O <=> ADP + Orthophosphate + 2-(Formamido)-N1-(5'-phosphoribosyl)acetamidine + L-Glutamate (R04463, EC 6.3.5.3). Catalysed by phosphoribosylformylglycinamidine synthase: SAG0025.
5. 2-(Formamido)-N1-(5'-phosphoribosyl)acetamidine => Aminoimidazole ribotide. ATP + 2-(Formamido)-N1-(5'-phosphoribosyl)acetamidine <=> ADP + Orthophosphate + Aminoimidazole ribotide (R04208, EC 6.3.3.1). Catalysed by phosphoribosylformylglycinamidine cyclo-ligase: purM (SAG0027).
6. Aminoimidazole ribotide => 5-Carboxyamino-1-(5-phospho-D-ribosyl)imidazole. ATP + Aminoimidazole ribotide + HCO3- <=> ADP + Orthophosphate + 5-Carboxyamino-1-(5-phospho-D-ribosyl)imidazole (R07404, EC 6.3.4.18). Catalysed by 5-(carboxyamino)imidazole ribonucleotide synthase: purK (SAG0045).
7. 5-Carboxyamino-1-(5-phospho-D-ribosyl)imidazole <=> 1-(5-Phospho-D-ribosyl)-5-amino-4-imidazolecarboxylate (R07405, EC 5.4.99.18). Catalysed by 5-(carboxyamino)imidazole ribonucleotide mutase: purE (SAG0044).
8. 1-(5-Phospho-D-ribosyl)-5-amino-4-imidazolecarboxylate <=> 1-(5'-Phosphoribosyl)-5-amino-4-(N-succinocarboxamide)-imidazole. ATP + 1-(5-Phospho-D-ribosyl)-5-amino-4-imidazolecarboxylate + L-Aspartate <=> ADP + Orthophosphate + 1-(5'-Phosphoribosyl)-5-amino-4-(N-succinocarboxamide)-imidazole (R04591, EC 6.3.2.6). Catalysed by phosphoribosylaminoimidazole-succinocarboxamide synthase: purC (SAG0024).
9. 1-(5'-Phosphoribosyl)-5-amino-4-(N-succinocarboxamide)-imidazole <=> 1-(5'-Phosphoribosyl)-5-amino-4-imidazolecarboxamide. 1-(5'-Phosphoribosyl)-5-amino-4-(N-succinocarboxamide)-imidazole <=> Fumarate + 1-(5'-Phosphoribosyl)-5-amino-4-imidazolecarboxamide (R04559, EC 4.3.2.2). Catalysed by adenylosuccinate lyase: purB (SAG0047).
10. 1-(5'-Phosphoribosyl)-5-amino-4-imidazolecarboxamide => 1-(5'-Phosphoribosyl)-5-formamido-4-imidazolecarboxamide. 10-Formyltetrahydrofolate + 1-(5'-Phosphoribosyl)-5-amino-4-imidazolecarboxamide <=> Tetrahydrofolate + 1-(5'-Phosphoribosyl)-5-formamido-4-imidazolecarboxamide (R04560, EC 2.1.2.3). Catalysed by phosphoribosylaminoimidazolecarboxamide formyltransferase / IMP cyclohydrolase: purH (SAG0030).
11. 1-(5'-Phosphoribosyl)-5-formamido-4-imidazolecarboxamide <=> IMP. IMP + H2O <=> 1-(5'-Phosphoribosyl)-5-formamido-4-imidazolecarboxamide (R01127, EC 3.5.4.10). Catalysed by phosphoribosylaminoimidazolecarboxamide formyltransferase / IMP cyclohydrolase: purH.

Guanine ribonucleotide biosynthesis, IMP => GDP,GTP (module M00050, complete in this genome)
1. IMP => Xanthosine 5'-phosphate. IMP + NAD+ + H2O <=> Xanthosine 5'-phosphate + NADH + H+ (R01130, EC 1.1.1.205). Catalysed by IMP dehydrogenase: guaB (SAG2159).
2. Xanthosine 5'-phosphate => GMP. ATP + Xanthosine 5'-phosphate + Ammonia <=> AMP + Diphosphate + GMP (R01230, EC 6.3.5.2). Catalysed by GMP synthase (glutamine-hydrolysing): guaA (SAG0967). Alternatively: ATP + Xanthosine 5'-phosphate + L-Glutamine + H2O <=> AMP + Diphosphate + GMP + L-Glutamate (R01231, EC 6.3.5.2). Catalysed by GMP synthase (glutamine-hydrolysing): guaA.
3. GMP <=> GDP. ATP + GMP <=> ADP + GDP (R00332, EC 2.7.4.8). Catalysed by guanylate kinase: gmk (SAG0313).
4. GDP <=> GTP. ATP + GDP <=> ADP + GTP (R00330, EC 2.7.4.6). Catalysed by nucleoside-diphosphate kinase: ndk (SAG0905).

Adenine ribonucleotide biosynthesis, IMP => ADP,ATP (module M00049, complete in this genome)
1. IMP => N6-(1,2-Dicarboxyethyl)-AMP. GTP + IMP + L-Aspartate <=> GDP + Orthophosphate + N6-(1,2-Dicarboxyethyl)-AMP (R01135, EC 6.3.4.4). Catalysed by adenylosuccinate synthase: purA (SAG1818).
2. N6-(1,2-Dicarboxyethyl)-AMP => AMP. N6-(1,2-Dicarboxyethyl)-AMP <=> Fumarate + AMP (R01083, EC 4.3.2.2). Catalysed by adenylosuccinate lyase: purB.
3. AMP <=> ADP. ATP + AMP <=> 2 ADP (R00127, EC 2.7.4.3). Catalysed by adenylate kinase: adk (SAG0079).
4. ADP <=> ATP. ATP + NDP <=> ADP + Nucleoside triphosphate (R00331, EC 2.7.4.6). Catalysed by nucleoside-diphosphate kinase: ndk.

Deoxyribonucleotide biosynthesis, ADP/GDP/CDP/UDP => dATP/dGTP/dCTP/dUTP (module M00053, complete in this genome)
1. ADP => dADP. dADP + Thioredoxin disulfide + H2O <=> Thioredoxin + ADP (R02017, EC 1.17.4.1). Catalysed by ribonucleoside-diphosphate reductase alpha chain: nrdE-1 (SAG0420), nrdE-2 (SAG0819); ribonucleoside-diphosphate reductase beta chain: nrdF-1 (SAG0418), nrdF-2 (SAG0818).
2. dADP <=> dATP. ATP + dADP <=> ADP + dATP (R01137, EC 2.7.4.6). Catalysed by nucleoside-diphosphate kinase: ndk.
3. New starting compound: GDP => dGDP. dGDP + Thioredoxin disulfide + H2O <=> GDP + Thioredoxin (R02019, EC 1.17.4.1). Catalysed by ribonucleoside-diphosphate reductase alpha chain: nrdE-1, nrdE-2; ribonucleoside-diphosphate reductase beta chain: nrdF-1, nrdF-2.
4. dGDP <=> dGTP. ATP + dGDP <=> ADP + dGTP (R01857, EC 2.7.4.6). Catalysed by nucleoside-diphosphate kinase: ndk.
5. New starting compound: CDP => dCDP. dCDP + Thioredoxin disulfide + H2O <=> Thioredoxin + CDP (R02024, EC 1.17.4.1). Catalysed by ribonucleoside-diphosphate reductase alpha chain: nrdE-1, nrdE-2; ribonucleoside-diphosphate reductase beta chain: nrdF-1, nrdF-2.
6. dCDP => dCTP. ATP + dCDP <=> ADP + dCTP (R02326, EC 2.7.4.6). Catalysed by nucleoside-diphosphate kinase: ndk.
7. New starting compound: UDP => dUDP. dUDP + Thioredoxin disulfide + H2O <=> Thioredoxin + UDP (R02018, EC 1.17.4.1). Catalysed by ribonucleoside-diphosphate reductase alpha chain: nrdE-1, nrdE-2; ribonucleoside-diphosphate reductase beta chain: nrdF-1, nrdF-2.
8. dUDP => dUTP. ATP + dUDP <=> ADP + dUTP (R02331, EC 2.7.4.6). Catalysed by nucleoside-diphosphate kinase: ndk.

Adenine ribonucleotide degradation, AMP => Urate (module M00958, partly present)
1. AMP => IMP. Reaction R00181. No gene is listed for this step.
2. IMP => Inosine. IMP + H2O <=> Inosine + Orthophosphate (R01126, EC 3.1.3.5). Catalysed by 5'-nucleotidase: SAG1333.
3. From the substrate of step 1: AMP => Adenosine. AMP + H2O <=> Adenosine + Orthophosphate (R00183, EC 3.1.3.5). Catalysed by 5'-nucleotidase: SAG1333.
4. Adenosine => Inosine. Adenosine + H2O <=> Inosine + Ammonia (R01560, EC 3.5.4.4). Catalysed by adenosine deaminase: SAG0538.
5. Inosine <=> Hypoxanthine. Inosine + Orthophosphate <=> Hypoxanthine + alpha-D-Ribose 1-phosphate (R01863, EC 2.4.2.1). Catalysed by purine-nucleoside phosphorylase: deoD-2 (SAG1180); purine-nucleoside phosphorylase: deoD-1 (SAG1178).
6. Hypoxanthine => Xanthine. Reaction R01768 or R01769. No gene is listed for this step.
7. Xanthine => Urate. Reaction R02103 or R02107. No gene is listed for this step.

Guanine ribonucleotide degradation, GMP => Urate (module M00959, partly present)
1. GMP => Guanosine. GMP + H2O <=> Guanosine + Orthophosphate (R01227, EC 3.1.3.5). Catalysed by 5'-nucleotidase: SAG1333.
2. Guanosine <=> Guanine. Guanosine + Orthophosphate <=> Guanine + alpha-D-Ribose 1-phosphate (R02147, EC 2.4.2.1). Catalysed by purine-nucleoside phosphorylase: deoD-2; purine-nucleoside phosphorylase: deoD-1.
3. Guanine => Xanthine. Reaction R01676. No gene is listed for this step.
4. Xanthine => Urate. Reaction R02103 or R02107. No gene is listed for this step.

Further reactions
D-Ribose 5-phosphate => 5-Phospho-alpha-D-ribose 1-diphosphate. ATP + D-Ribose 5-phosphate <=> AMP + 5-Phospho-alpha-D-ribose 1-diphosphate (R01049, EC 2.7.6.1). Catalysed by ribose-phosphate pyrophosphokinase: prsA-2 (SAG1097), prsA-1 (SAG0018).
1-(5'-Phosphoribosyl)-5-amino-4-imidazolecarboxamide <=> 5-Amino-4-imidazolecarboxyamide. 1-(5'-Phosphoribosyl)-5-amino-4-imidazolecarboxamide + Diphosphate <=> 5-Amino-4-imidazolecarboxyamide + 5-Phospho-alpha-D-ribose 1-diphosphate (R04378, EC 2.4.2.7). Catalysed by adenine phosphoribosyltransferase: apt (SAG1205).
Hypoxanthine => IMP. IMP + Diphosphate <=> Hypoxanthine + 5-Phospho-alpha-D-ribose 1-diphosphate (R01132, EC 2.4.2.8). Catalysed by hypoxanthine phosphoribosyltransferase: hpt (SAG0015).
Adenine <=> Deoxyadenosine. Deoxyadenosine + Orthophosphate <=> Adenine + 2-Deoxy-D-ribose 1-phosphate (R02557, EC 2.4.2.1). Catalysed by purine-nucleoside phosphorylase: deoD-2; purine-nucleoside phosphorylase: deoD-1.
dAMP <=> dADP. ATP + dAMP <=> ADP + dADP (R01547, EC 2.7.4.3). Catalysed by adenylate kinase: adk.
dAMP <=> Deoxyadenosine. dAMP + H2O <=> Deoxyadenosine + Orthophosphate (R02088, EC 3.1.3.5). Catalysed by 5'-nucleotidase: SAG1333.
Deoxyadenosine => Deoxyinosine. Deoxyadenosine + H2O <=> Deoxyinosine + Ammonia (R02556, EC 3.5.4.4). Catalysed by adenosine deaminase: SAG0538.
Deoxyinosine <=> Hypoxanthine. Deoxyinosine + Orthophosphate <=> Hypoxanthine + 2-Deoxy-D-ribose 1-phosphate (R02748, EC 2.4.2.1). Catalysed by purine-nucleoside phosphorylase: deoD-2; purine-nucleoside phosphorylase: deoD-1.
AMP <=> Adenine. AMP + Diphosphate <=> Adenine + 5-Phospho-alpha-D-ribose 1-diphosphate (R00190, EC 2.4.2.7). Catalysed by adenine phosphoribosyltransferase: apt.
Adenosine <=> Adenine. Adenosine + Orthophosphate <=> Adenine + alpha-D-Ribose 1-phosphate (R01561, EC 2.4.2.1). Catalysed by purine-nucleoside phosphorylase: deoD-2; purine-nucleoside phosphorylase: deoD-1.
Xanthine => Xanthosine 5'-phosphate. Xanthosine 5'-phosphate + Diphosphate <=> Xanthine + 5-Phospho-alpha-D-ribose 1-diphosphate (R02142, EC 2.4.2.22, 2.4.2.8). Catalysed by hypoxanthine phosphoribosyltransferase: hpt; xanthine phosphoribosyltransferase: xpt (SAG1086).
Xanthosine 5'-phosphate => Xanthosine. Xanthosine 5'-phosphate + H2O <=> Xanthosine + Orthophosphate (R02719, EC 3.1.3.5). Catalysed by 5'-nucleotidase: SAG1333.
Xanthosine <=> Xanthine. Xanthosine + Orthophosphate <=> Xanthine + alpha-D-Ribose 1-phosphate (R02297, EC 2.4.2.1). Catalysed by purine-nucleoside phosphorylase: deoD-2; purine-nucleoside phosphorylase: deoD-1.
Carbamoyl phosphate => HCO3- + Ammonia. ATP + Ammonia + HCO3- <=> ADP + Carbamoyl phosphate + H2O (R00150, EC 2.7.2.2). Catalysed by carbamate kinase: arcC-1 (SAG2125), arcC-2 (SAG2167).
ATP => dATP. ATP + Formate <=> dATP + CO2 + H2O (R11634, EC 1.1.98.6). Catalysed by ribonucleoside-triphosphate reductase (formate): nrdD (SAG2086).
GMP => IMP. IMP + Ammonia + NADP+ <=> GMP + NADPH + H+ (R01134, EC 1.7.1.7). Catalysed by GMP reductase: guaC (SAG1087).
Guanine => GMP. GMP + Diphosphate <=> Guanine + 5-Phospho-alpha-D-ribose 1-diphosphate (R01229, EC 2.4.2.22, 2.4.2.8). Catalysed by hypoxanthine phosphoribosyltransferase: hpt; xanthine phosphoribosyltransferase: xpt.
dGTP => dGMP. dGTP + H2O <=> dGMP + Diphosphate (R01855, EC 3.6.1.-). Catalysed by XTP/dITP diphosphohydrolase: SAG1599.
dGMP <=> Deoxyguanosine. dGMP + H2O <=> Deoxyguanosine + Orthophosphate (R01968, EC 3.1.3.5). Catalysed by 5'-nucleotidase: SAG1333.
dGMP <=> dGDP. ATP + dGMP <=> ADP + dGDP (R02090, EC 2.7.4.8). Catalysed by guanylate kinase: gmk.
N6-Succino-2-amino-2'-deoxyadenylate => dZMP. N6-Succino-2-amino-2'-deoxyadenylate <=> dZMP + Fumarate (R12851, EC 4.3.2.2). Catalysed by adenylosuccinate lyase: purB.
dZMP => dZDP. dZMP + ATP <=> dZDP + ADP (R12852, EC 2.7.4.8). Catalysed by guanylate kinase: gmk.
dZDP => dZTP. dZDP + ATP <=> dZTP + ADP (R12853, EC 2.7.4.6). Catalysed by nucleoside-diphosphate kinase: ndk.
Deoxyguanosine <=> Guanine. Deoxyguanosine + Orthophosphate <=> Guanine + 2-Deoxy-D-ribose 1-phosphate (R01969, EC 2.4.2.1). Catalysed by purine-nucleoside phosphorylase: deoD-2; purine-nucleoside phosphorylase: deoD-1.
GTP => Guanosine 3'-diphosphate 5'-triphosphate. ATP + GTP <=> AMP + Guanosine 3'-diphosphate 5'-triphosphate (R00429, EC 2.7.6.5). Catalysed by GTP diphosphokinase / guanosine-3',5'-bis(diphosphate) 3'-diphosphatase: SAG1940; GTP pyrophosphokinase: SAG1095, SAG1329.
Guanosine 3',5'-bis(diphosphate) <=> GDP. Guanosine 3',5'-bis(diphosphate) + H2O <=> GDP + Diphosphate (R00336, EC 3.1.7.2). Catalysed by GTP diphosphokinase / guanosine-3',5'-bis(diphosphate) 3'-diphosphatase: SAG1940.
GTP => dGTP. GTP + Formate <=> dGTP + CO2 + H2O (R11633, EC 1.1.98.6). Catalysed by ribonucleoside-triphosphate reductase (formate): nrdD.
IDP <=> ITP. ATP + IDP <=> ADP + ITP (R00722, EC 2.7.4.6). Catalysed by nucleoside-diphosphate kinase: ndk.
ITP => IMP. ITP + H2O <=> IMP + Diphosphate (R00720, EC 3.6.1.66). Catalysed by XTP/dITP diphosphohydrolase: SAG1599.
ADP-ribose => D-Ribose 5-phosphate. ADP-ribose + H2O <=> AMP + D-Ribose 5-phosphate (R01054, EC 3.6.1.13, 3.6.1.-). Catalysed by ADP-ribose diphosphatase: SAG1537.
alpha-D-Ribose 1-phosphate <=> D-Ribose 5-phosphate (R01057, EC 5.4.2.2, 5.4.2.7). Catalysed by phosphoglucomutase: pgm (SAG1066); phosphopentomutase: deoB-1 (SAG1182), deoB-2 (SAG2069).
XTP => Xanthosine 5'-phosphate. XTP + H2O <=> Xanthosine 5'-phosphate + Diphosphate (R02720, EC 3.6.1.66). Catalysed by XTP/dITP diphosphohydrolase: SAG1599.
dIDP <=> dITP. ATP + dIDP <=> ADP + dITP (R03530, EC 2.7.4.6). Catalysed by nucleoside-diphosphate kinase: ndk.
dITP => 2'-Deoxyinosine 5'-phosphate. dITP + H2O <=> 2'-Deoxyinosine 5'-phosphate + Diphosphate (R03531, EC 3.6.1.66). Catalysed by XTP/dITP diphosphohydrolase: SAG1599.
2',3'-Cyclic AMP => 3'-AMP. 2',3'-Cyclic AMP + H2O <=> 3'-AMP (R03537, EC 3.1.4.16). Catalysed by 2',3'-cyclic-nucleotide 2'-phosphodiesterase / 3'-nucleotidase: cpdB (SAG1941).
3'-AMP => Adenosine. 3'-AMP + H2O <=> Adenosine + Orthophosphate (R01562, EC 3.1.3.6). Catalysed by 2',3'-cyclic-nucleotide 2'-phosphodiesterase / 3'-nucleotidase: cpdB.
2',3'-Cyclic GMP => Guanosine 3'-phosphate. 2',3'-Cyclic GMP + H2O <=> Guanosine 3'-phosphate (R05135, EC 3.1.4.16). Catalysed by 2',3'-cyclic-nucleotide 2'-phosphodiesterase / 3'-nucleotidase: cpdB.
Guanosine 3'-phosphate => Guanosine. Guanosine 3'-phosphate + H2O <=> Guanosine + Orthophosphate (R02148, EC 3.1.3.6). Catalysed by 2',3'-cyclic-nucleotide 2'-phosphodiesterase / 3'-nucleotidase: cpdB.

Modules complete in this genome
De novo purine biosynthesis, PRPP + glutamine => IMP (M00048)
Adenine ribonucleotide biosynthesis, IMP => ADP,ATP (M00049)
Guanine ribonucleotide biosynthesis, IMP => GDP,GTP (M00050)
Deoxyribonucleotide biosynthesis, ADP/GDP/CDP/UDP => dATP/dGTP/dCTP/dUTP (M00053)
PRPP biosynthesis, ribose-5P => PRPP (M00005)
